One subsystem of P. pastoris model iMT1026 v3 (ymorningrock/ferulic-acid-tolerance), a genome-scale metabolic model of Komagataella phaffii GS115: 39 reactions.

1. Glucose transport into ER
   D-Glucose [cytosol] <=> D-Glucose [endoplasmic Reticulum]

2. (GlcNAc)2(Man)5(PP-Dol)1 Transport, ER
   (alpha-D-Mannosyl)4-beta-D-mannosyl-diacetylchitobiosyldiphosphodolichol [cytosol] <=> (alpha-D-Mannosyl)4-beta-D-mannosyl-diacetylchitobiosyldiphosphodolichol [endoplasmic Reticulum]

3. mannose efflux from endoplasmic reticulum
   D-Mannose [endoplasmic Reticulum] => D-Mannose [cytosol]

4. Sphingosine transport, ER
   sphingosine 1-phosphate [cytosol] <=> sphingosine 1-phosphate [endoplasmic Reticulum]

5. NADH transport into ER
   NADH [cytosol] <=> NADH [endoplasmic Reticulum]

6. NAD transport into ER
   NAD+ [cytosol] <=> NAD+ [endoplasmic Reticulum]

7. NADPH transport into ER
   NADPH [cytosol] <=> NADPH [endoplasmic Reticulum]

8. NADP transport into ER
   NADP [cytosol] <=> NADP [endoplasmic Reticulum]

9. D-glucosaminylphosphatidylinositol flipping to ER
   D-glucosaminylphosphatidylinositol [cytosol] => D-glucosaminylphosphatidylinositol [endoplasmic Reticulum]

10. Diacylglycerol transport into ER
   1,2-Diacylglycerol, yeast-specific [cytosol] <=> 1,2-Diacylglycerol, yeast-specific [endoplasmic Reticulum]

11. Phosphatidylethanolamine transport into ER
   phosphatidylethanolamine, yeast-specific [cytosol] <=> phosphatidylethanolamine, yeast-specific [endoplasmic Reticulum]

12. Phosphatidate transport into ER
   Phosphatidate, yeast-specific [cytosol] <=> Phosphatidate, yeast-specific [endoplasmic Reticulum]

13. Dolichol transport, ER
   Dolichol [cytosol] <=> Dolichol [endoplasmic Reticulum]

14. dolichol phosphate endoplasmic reticular transport via proton symport
   H+ [cytosol] + Dolichyl phosphate [cytosol] <=> Dolichyl phosphate [endoplasmic Reticulum] + H+ [endoplasmic Reticulum]

15. mannan endoplasmic reticulum transport via diffusion
   Mannan [cytosol] <=> Mannan [endoplasmic Reticulum]

16. Pytosphingosine 1-phosphate transport into ER
   Phytosphingosine 1-phosphate [cytosol] => Phytosphingosine 1-phosphate [endoplasmic Reticulum]

17. sph1p transport
   Sphinganine 1-phosphate [cytosol] => Sphinganine 1-phosphate [endoplasmic Reticulum]

18. Ergosterol transport, ER
   Ergosterol [endoplasmic Reticulum] <=> Ergosterol [cytosol]

19. Ergosta-5,6,22,24,(28)-tetraen-3beta-ol endoplamic reticular transport
   Ergosta-5,7,22,24,(28)-tetraen-3beta-ol [cytosol] <=> Ergosta-5,7,22,24,(28)-tetraen-3beta-ol [endoplasmic Reticulum]

20. H2O endoplasmic reticulum transport
   H2O [cytosol] <=> H2O [endoplasmic Reticulum]

21. O2  transport, endoplasmic reticulum
   Oxygen [cytosol] <=> Oxygen [endoplasmic Reticulum]

22. Squalene-2,3-epoxide endoplamic reticular transport
   (S)-2,3-Epoxysqualene [endoplasmic Reticulum] <=> (S)-2,3-Epoxysqualene [cytosol]

23. squalene endoplamic reticular transport
   Squalene [cytosol] <=> Squalene [endoplasmic Reticulum]

24. COA transporter, endoplasmic reticulum
   CoA [endoplasmic Reticulum] <=> CoA [cytosol]

25. Palmitoyl-CoA transport
   Palmitoyl-CoA [cytosol] <=> Palmitoyl-CoA [endoplasmic Reticulum]

26. Acetate transport into ER
   Acetate [endoplasmic Reticulum] <=> Acetate [cytosol]

27. phosphate ER transport via symport
   Phosphate [endoplasmic Reticulum] + H+ [endoplasmic Reticulum] <=> H+ [cytosol] + Phosphate [cytosol]

28. ATP transport into ER via diffusion
   ATP [cytosol] <=> ATP [endoplasmic Reticulum]

29. ADP transport into ER via diffusion
   ADP [cytosol] <=> ADP [endoplasmic Reticulum]

30. Phosphatidylinositol transport into ER
   phosphatidyl-1D-myo-inositol, yeast-specific [endoplasmic Reticulum] <=> phosphatidyl-1D-myo-inositol, yeast-specific [cytosol]

31. CDP tranport into peroxisomes via diffusion
   CDP [endoplasmic Reticulum] <=> CDP [cytosol]

32. UDP-D-glucose transport to ER
   UDP-glucose [cytosol] <=> UDP-glucose [endoplasmic Reticulum]

33. CTP transport into ER via diffusion
   CTP [cytosol] <=> CTP [endoplasmic Reticulum]

34. ADP-ATP ER transport
   ATP [cytosol] + ADP [endoplasmic Reticulum] <=> ADP [cytosol] + ATP [endoplasmic Reticulum]

35. GDP-D-Mannose transport into ER
   GDP-D-mannose [cytosol] <=> GDP-D-mannose [endoplasmic Reticulum]

36. h2o2 transport (diffusion)
   H2O2 [endoplasmic Reticulum] <=> H2O2 [cytosol]

37. L-Cystine ER transport
   L-Cystine [endoplasmic Reticulum] <=> L-Cystine [cytosol]

38. UMP transport
   UMP [endoplasmic Reticulum] => UMP [cytosol]

39. H+ transport to ER
   H+ [cytosol] <=> H+ [endoplasmic Reticulum]

Subsystem: Transport, ER